One subsystem of Cecum.out.p_ctg.gfa.seq.fa.len.circular.fa.120 (ParkinsonLab/ChickenGIT_modeling), a genome-scale metabolic model of an organism or community that the file does not name: 5 reactions and 4 genes.

1. acetaldehyde:NAD+ oxidoreductase (CoA-acetylating), EC 1.2.1.10
   CoA + NAD + Acetaldehyde ⇌ H+ + Acetyl-CoA + NADH  (cytosol)
   Genes: Cecum_out_p_ctg_gfa_seq_fa_len_circular__975974_978532
   KEGG R00228; MetaNetX MNXR95210

2. D-Ribose 1,5-phosphomutase, EC 5.4.2.7, 2.7.5.6
   Ribose 1-phosphate ⇌ ribose-5-phosphate  (cytosol)
   Genes: Cecum_out_p_ctg_gfa_seq_fa_len_circular__662304_660985 or Cecum_out_p_ctg_gfa_seq_fa_len_circular__964261_965412
   MetaNetX MNXR106810

3. butanal:NAD+ oxidoreductase (CoA-acylating), EC 1.2.1.57
   CoA + NAD + Butanal ⇌ H+ + NADH + Butyryl-CoA  (cytosol)
   Genes: Cecum_out_p_ctg_gfa_seq_fa_len_circular__975947_978526
   KEGG R01172; MetaNetX MNXR96320

4. 2-Deoxy-D-ribose 1-phosphate 1,5-phosphomutase, EC 5.4.2.7, 2.7.5.6
   deoxyribose-1-phosphate ⇌ deoxyribose-5-phosphate  (cytosol)
   Genes: Cecum_out_p_ctg_gfa_seq_fa_len_circular__964261_965412
   KEGG R02749; MetaNetX MNXR103116

5. D-Ribose 1,5-phosphomutase, EC 5.4.2.7, 2.7.5.6
   Ribose 1-phosphate ⇌ alpha-D-Ribose 5-phosphate  (cytosol)
   Genes: Cecum_out_p_ctg_gfa_seq_fa_len_circular__662304_660985 or Cecum_out_p_ctg_gfa_seq_fa_len_circular__964261_965412

Genes: Cecum_out_p_ctg_gfa_seq_fa_len_circular__975974_978532, Cecum_out_p_ctg_gfa_seq_fa_len_circular__662304_660985, Cecum_out_p_ctg_gfa_seq_fa_len_circular__964261_965412, Cecum_out_p_ctg_gfa_seq_fa_len_circular__975947_978526

Subsystem: 2'-deoxy-alpha-D-ribose 1-phosphate degradation